L_lactis_310 (DriesClose/Validation-PaRMMoSaHN): fatty acid biosynthesis initiation I
Organism: an organism or community that the file does not name
12 reactions and 6 genes.

1. Acetyl-CoA carbon-dioxide ligase (rxn05321_c0), EC 2.1.3.15
   Acetyl-CoA + carboxybiotin => Malonyl-CoA + BIOT  (cytosol)
   Genes: MAHDIM_04645 and MAHDIM_04650

2. Malonyl-CoA:[acyl-carrier-protein] S-malonyltransferase (rxn05465_c0), EC 2.3.1.86
   Malonyl-CoA + ACP => CoA + Malonyl-acyl-carrierprotein-  (cytosol)
   Genes: MAHDIM_04390 or MAHDIM_04615

3. Octanoyl-[acyl-carrier protein]:malonyl-[acyl-carrier-protein] C-acyltransferase (decarboxylating) (rxn05343_c0), EC 2.3.1.180
   H+ + Octanoyl-ACP + Malonyl-acyl-carrierprotein- => CO2 + 3-oxodecanoyl-acp + ACP  (cytosol)
   Genes: MAHDIM_04390 or MAHDIM_04605 or MAHDIM_04625

4. acetyl-CoA:[acyl-carrier-protein] S-acetyltransferase (rxn05349_c0), EC 2.3.1.180
   Acetyl-CoA + ACP <=> CoA + Acetyl-ACP  (cytosol)
   Genes: MAHDIM_04390 or MAHDIM_04605

5. Acyl-[acyl-carrier-protein]:malonyl-[acyl-carrier-protein] C-acyltransferase (decarboxylating) (rxn05347_c0), EC 2.3.1.180
   H+ + Malonyl-acyl-carrierprotein- + Acetyl-ACP => CO2 + Acetoacetyl-ACP + ACP  (cytosol)
   Genes: MAHDIM_04390 or MAHDIM_04605 or MAHDIM_04625

6. Tetradecanoyl-[acyl-carrier protein]:malonyl-[acyl-carrier-protein] C-acyltransferase (decarboxylating) (rxn05344_c0), EC 2.3.1.180
   H+ + Myristoyl-ACP + Malonyl-acyl-carrierprotein- => CO2 + 3-oxohexadecanoyl-acp + ACP  (cytosol)
   Genes: MAHDIM_04390 or MAHDIM_04605 or MAHDIM_04625

7. dodecanoyl-[acyl-carrier-protein]:malonyl-[acyl-carrier-protein] C-acyltransferase (decarboxylating) (rxn05345_c0), EC 2.3.1.180
   H+ + Dodecanoyl-ACP + Malonyl-acyl-carrierprotein- => CO2 + 3-oxotetradecanoyl-acp + ACP  (cytosol)
   Genes: MAHDIM_04390 or MAHDIM_04605 or MAHDIM_04625

8. butyryl-[acyl-carrier protein]:malonyl-[acyl-carrier-protein] C-acyltransferase (decarboxylating) (rxn05346_c0), EC 2.3.1.180
   H+ + Butyryl-ACP + Malonyl-acyl-carrierprotein- => CO2 + 3-Oxohexanoyl-[acp] + ACP  (cytosol)
   Genes: MAHDIM_04390 or MAHDIM_04605 or MAHDIM_04625

9. Decanoyl-[acyl-carrier protein]:malonyl-[acyl-carrier-protein] C-acyltransferase (decarboxylating) (rxn05348_c0), EC 2.3.1.180
   H+ + Decanoyl-ACP + Malonyl-acyl-carrierprotein- => CO2 + 3-oxododecanoyl-acp + ACP  (cytosol)
   Genes: MAHDIM_04390 or MAHDIM_04605 or MAHDIM_04625

10. hexanoyl-[acyl-carrier protein]:malonyl-[acyl-carrier-protein] C-acyltransferase (decarboxylating) (rxn05350_c0), EC 2.3.1.180
   H+ + Hexanoyl-ACP + Malonyl-acyl-carrierprotein- => CO2 + 3-oxooctanoyl-acp + ACP  (cytosol)
   Genes: MAHDIM_04390 or MAHDIM_04605 or MAHDIM_04625

11. beta-ketoacyl-ACP synthase (2) (rxn08766_c0), EC 2.3.1.180
   H+ + Acetyl-CoA + Malonyl-acyl-carrierprotein- => CO2 + CoA + Acetoacetyl-ACP  (cytosol)
   Genes: MAHDIM_04605

12. Acetyl-CoA:carbon-dioxide ligase (ADP-forming) (rxn06673_c0), EC 2.1.3.15
   Acetyl-CoA + Carboxybiotin-carboxyl-carrier protein => Malonyl-CoA + Holo-[carboxylase]  (cytosol)
   Genes: MAHDIM_04645 and MAHDIM_04650